One subsystem of Draft network from reut, a genome-scale metabolic model of Ralstonia pseudosolanacearum GMI1000: 4 reactions and 3 genes.

reaction | equation | compartment | EC | gene rule | PMID
multi-step reaction | 3 CO2 + 4 h2 + ddm → 2 4chphac + 2 H+ + 2 H2O | cytosol | - | - | -
2-nitropropane dioxygenase | O2 + dchdchche → H+ + ohchtcht | cytosol | 1.13.11.- | (no_ortholog) or (no_ortholog) or (no_ortholog) or (RSp0316) or (RSp1529) or (no_ortholog) | -
2-nitropropane dioxygenase | 23doddt + O2 → ohtchod + H+ | cytosol | 1.13.11.- | (no_ortholog) or (no_ortholog) or (no_ortholog) or (RSp0316) or (RSp1529) or (no_ortholog) | -
multi-step reaction | 0.5 h2 + ohtchod → 2 4chbenz + H+ | cytosol | - | - | -

Genes: no_ortholog, RSp0316, RSp1529

Subsystem: -Chlorophenyl)Ethane (DDT) degradation